One subsystem of KBase model GCF_000612685.1, a genome-scale metabolic model of Castellaniella defragrans 65Phen: 7 reactions and 15 genes.
The model file names no subsystems; reactions are grouped by the subsystem or pathway that their identifiers have in BiGG, VMH, KEGG or MetaCyc, so a group may be only a fragment of its pathway.

reaction | equation | compartment | EC | gene rule | PMID
Cadmium-translocating P-type ATPase | H2O [cytosol] + ATP [cytosol] + Cd2+ [cytosol] -> ADP [cytosol] + Phosphate [cytosol] + H+ [cytosol] + Cd2+ [extracellular space] | several | 3.6.3.3, 3.6.3.46, 3.A.3.-.- | BN940_RS14755 and BN940_RS09820 and BN940_RS09415 | -
phosphate-transporting ATPase | H2O [cytosol] + ATP [cytosol] + Phosphate [extracellular space] <-> ADP [cytosol] + 2 Phosphate [cytosol] + H+ [cytosol] | several | 3.6.3.27, 3.A.1.7.-, 7.3.2.1 | BN940_RS04320 and BN940_RS04315 and BN940_RS04330 and BN940_RS02700 and BN940_RS04325 | -
zinc transport via ABC system | H2O [cytosol] + ATP [cytosol] + Zn2+ [extracellular space] -> ADP [cytosol] + Phosphate [cytosol] + Zn2+ [cytosol] + H+ [cytosol] | several | 3.A.1.15.-, 7.2.2.s | BN940_RS02165 and BN940_RS05810 and BN940_RS02160 | -
sulfate-transporting ATPase | H2O [cytosol] + ATP [cytosol] + Sulfate [extracellular space] -> ADP [cytosol] + Phosphate [cytosol] + Sulfate [cytosol] + H+ [cytosol] | several | 3.6.3.25 | BN940_RS09680 and BN940_RS09690 and BN940_RS09695 and BN940_RS09685 | -
ATP phosphohydrolase (ferric-ion-transporting) | H2O [cytosol] + ATP [cytosol] + fe3 [extracellular space] -> ADP [cytosol] + Phosphate [cytosol] + H+ [cytosol] + fe3 [cytosol] | several | 3.6.3.30, 7.2.2.e | - | -
Mercury (Hg+2) ABC transporter | H2O [cytosol] + ATP [cytosol] + Hg2+ [cytosol] -> ADP [cytosol] + Phosphate [cytosol] + H+ [cytosol] + Hg2+ [extracellular space] | several | - | BN940_RS14755 and BN940_RS09820 and BN940_RS09415 | -
thiosulfate transport via ABC system | H2O [cytosol] + ATP [cytosol] + H2S2O3 [extracellular space] -> ADP [cytosol] + Phosphate [cytosol] + H+ [cytosol] + H2S2O3 [cytosol] | several | 3.6.3.25, 7.3.2.d | BN940_RS09695 or BN940_RS09680 | -

Subsystem: Inorganic Ion Transport and Metabolism